modelPP_PHO (edkerk/pcSecYeastSpecies): Transport (part 10 of 31)
Organism: Komagataella phaffii GS115
6212 reactions and 186 genes.
The model file names no subsystems; reactions are grouped by the subsystem or pathway that their identifiers have in BiGG, VMH, KEGG or MetaCyc, so a group may be only a fragment of its pathway.

- H2O [cytoplasm] + GTP [cytoplasm] + PAS_chr1-4_0394_OG_M1_M8_COP_coated [cytoplasm] -> H+ [cytoplasm] + Phosphate [cytoplasm] + GDP [cytoplasm] + PAS_chr1-4_0394_OG_M1_M8 [Golgi]. PAS_chr1-4_0394_OG_M1_M8_COPII_common_ERGLA_Ypt1p_Uso1p_bug1p_Bet3p_Bet5p_Trs20p_Trs23p_Trs31p_Trs33p COPII fusion, no gene assigned.
- H2O [cytoplasm] + GTP [cytoplasm] + PAS_chr1-4_0394_OG_M1_M8_GNG_G4_GOG_G1_mature [Golgi] -> H+ [cytoplasm] + Phosphate [cytoplasm] + GDP [cytoplasm] + PAS_chr1-4_0394_folding [cell envelope]. PAS chr1-4 0394 OG M1 M8 GNG G4 GOG G1 mature LDSV Arf1p Sec3p Sec5p Sec6p Sec8p Sec10p Sec15p Exo70p Exo84p Sec4p Chc1p Clc1p, no gene assigned.
- PAS_chr1-4_0394_folding [cell envelope] -> NH4t_no_1_fwd_complex [cytoplasm]. NH4t_no_1_fwd_complex_formation, no gene assigned.
- PAS_chr1-4_0394_folding [cell envelope] -> NH4t_no_1_rvs_complex [cytoplasm]. NH4t_no_1_rvs_complex_formation, no gene assigned.
- 14 H2O [cytoplasm] + 14 ATP [cytoplasm] + PAS_chr1-4_0417_translocate_3 [cytoplasm] -> 14 H+ [cytoplasm] + 14 Phosphate [cytoplasm] + 14 ADP [cytoplasm] + PAS_chr1-4_0417 [endoplasmic reticulum]. PAS_chr1-4_0417_Post_translation_PSTA_sec_BIP_NEFS_complex, no gene assigned.
- H2O [cytoplasm] + PAS_chr1-4_0417_translocate_3 [cytoplasm] -> PAS_chr1-4_0417 [endoplasmic reticulum] + PAS_chr1-4_0417_sp [endoplasmic reticulum]. PAS_chr1-4_0417_Signal peptidase, no gene assigned.
- PAS_chr1-4_0417_sp [endoplasmic reticulum] -> PAS_chr1-4_0417_sp [cytoplasm]. PAS_chr1-4_0417_export sp to cytosol, no gene assigned.
- 8 Ubiquitin_for_Transfer [cytoplasm] + PAS_chr1-4_0417_M9_misf_G5 [endoplasmic reticulum] -> 8 Ubiquitin [cytoplasm] + PAS_chr1-4_0417_M9_misf_G6 [cytoplasm]. PAS_chr1-4_0417_M9_Survaliancecplx formation of misfoled protein_Yos9p_Hrd1p_Hrd3p, no gene assigned.
- PAS_chr1-4_0417_M9_misf_G6 [cytoplasm] -> 2 N-Acetyl-D-glucosamine 1-phosphate [cytoplasm] + 7 D-Mannose [endoplasmic reticulum] + PAS_chr1-4_0417_misfolding [cytoplasm]. PAS chr1-4 0417 M9 ERAD sec Dsk2p Rad23p Png1p Uba1p complex, no gene assigned.
- PAS_chr1-4_0417_M8_COP_coated [endoplasmic reticulum] -> PAS_chr1-4_0417_M8_COP_coated [cytoplasm]. PAS_chr1-4_0417_M8_COPII_common_ERGLA_Sec12p_Sar1p_Sec23p_Sec24p_Erv29p COPII formation, no gene assigned.
- H2O [cytoplasm] + GTP [cytoplasm] + PAS_chr1-4_0417_M8_COP_coated [cytoplasm] -> H+ [cytoplasm] + Phosphate [cytoplasm] + GDP [cytoplasm] + PAS_chr1-4_0417_M8 [Golgi]. PAS_chr1-4_0417_M8_COPII_common_ERGLA_Ypt1p_Uso1p_Bet3p_Bet5p_Trs20p_Trs23p_Trs31p_Trs33p COPII fusion, no gene assigned.
- 2 H2O [cytoplasm] + 2 GTP [cytoplasm] + PAS_chr1-4_0417_M8_GNG_G4_mature [Golgi] -> 2 H+ [cytoplasm] + 2 Phosphate [cytoplasm] + 2 GDP [cytoplasm] + PAS_chr1-4_0417_M8_GNG_G4_mature_COPI_G1 [cytoplasm]. PAS chr1-4 0417 M8 GNG G4 mature GLER COPI formation Arf1p Gea2p Rer1p Erd2p Cop1p Sec26p Sec27p Sec21p Ret2p Sec28p Ret3p, no gene assigned.
- PAS_chr1-4_0417_M8_GNG_G4_mature_COPI_G1 [cytoplasm] -> PAS_chr1-4_0417_mature [endoplasmic reticulum]. PAS chr1-4 0417 M8 GNG G4 mature GLER COPI uncoating and fission Rer1p Ret2p Cop1p Sec27p Sec21p Bet1p, no gene assigned.
- PAS_chr1-4_0417_mature [endoplasmic reticulum] -> PAS_chr1-4_0417_folding [endoplasmic reticulum membrane]. PAS_chr1-4_0417_M8_GNG_G4_mature_GLER3_final demand, no gene assigned.
- PAS_chr1-4_0417_folding [endoplasmic reticulum membrane] -> BMTer_no_15_fwd_complex [cytoplasm]. BMTer_no_15_fwd_complex_formation, no gene assigned.
- PAS_chr1-4_0417_folding [endoplasmic reticulum membrane] -> G12MT1_no_1_fwd_complex [cytoplasm]. G12MT1_no_1_fwd_complex_formation, no gene assigned.
- PAS_chr1-4_0417_folding [endoplasmic reticulum membrane] -> G12MT2_no_1_fwd_complex [cytoplasm]. G12MT2_no_1_fwd_complex_formation, no gene assigned.
- PAS_chr1-4_0417_folding [endoplasmic reticulum membrane] -> H5MTer_no_14_fwd_complex [cytoplasm]. H5MTer_no_14_fwd_complex_formation, no gene assigned.
- PAS_chr1-4_0417_folding [endoplasmic reticulum membrane] -> H6MTer_no_15_fwd_complex [cytoplasm]. H6MTer_no_15_fwd_complex_formation, no gene assigned.
- PAS_chr1-4_0417_folding [endoplasmic reticulum membrane] -> H6MTer_no_15_rvs_complex [cytoplasm]. H6MTer_no_15_rvs_complex_formation, no gene assigned.
- PAS_chr1-4_0420_peptide [cytoplasm] -> PAS_chr1-4_0420_peptide [mitochondrion]. Importing PAS_chr1-4_0420 into m, no gene assigned.
- PAS_chr1-4_0420_subunit [mitochondrion] -> PAS_chr1-4_0420_subunit [cytoplasm]. export PAS_chr1-4_0420 subunit from m, no gene assigned.
- PAS_chr1-4_0420_subunit [mitochondrion] -> PAS_chr1-4_0420_subunit [cytoplasm]. export PAS_chr1-4_0420 subunit from m, no gene assigned.
- PAS_chr1-4_0421_peptide [cytoplasm] -> PAS_chr1-4_0421_peptide [nucleus]. Importing PAS_chr1-4_0421 into n, no gene assigned.
- PAS_chr1-4_0421_subunit [nucleus] -> PAS_chr1-4_0421_subunit [cytoplasm]. export PAS_chr1-4_0421 subunit from n, no gene assigned.
- PAS_chr1-4_0421_subunit [nucleus] -> PAS_chr1-4_0421_subunit [cytoplasm]. export PAS_chr1-4_0421 subunit from n, no gene assigned.
- PAS_chr1-4_0423_peptide [cytoplasm] -> PAS_chr1-4_0423_peptide [mitochondrion]. Importing PAS_chr1-4_0423 into m, no gene assigned.
- PAS_chr1-4_0423_subunit [mitochondrion] -> PAS_chr1-4_0423_subunit [cytoplasm]. export PAS_chr1-4_0423 subunit from m, no gene assigned.
- PAS_chr1-4_0423_subunit [mitochondrion] -> PAS_chr1-4_0423_subunit [cytoplasm]. export PAS_chr1-4_0423 subunit from m, no gene assigned.
- PAS_chr1-4_0425_peptide [cytoplasm] -> PAS_chr1-4_0425_peptide [mitochondrion]. Importing PAS_chr1-4_0425 into m, no gene assigned.
- PAS_chr1-4_0425_subunit [mitochondrion] -> PAS_chr1-4_0425_subunit [cytoplasm]. export PAS_chr1-4_0425 subunit from m, no gene assigned.
- PAS_chr1-4_0425_subunit [mitochondrion] -> PAS_chr1-4_0425_subunit [cytoplasm]. export PAS_chr1-4_0425 subunit from m, no gene assigned.
- 8 H2O [cytoplasm] + 8 ATP [cytoplasm] + PAS_chr1-4_0426_translocate_3 [cytoplasm] -> 8 H+ [cytoplasm] + 8 Phosphate [cytoplasm] + 8 ADP [cytoplasm] + PAS_chr1-4_0426 [endoplasmic reticulum]. PAS_chr1-4_0426_Post_translation_PSTA_sec_BIP_NEFS_complex, no gene assigned.
- H2O [cytoplasm] + PAS_chr1-4_0426_translocate_3 [cytoplasm] -> PAS_chr1-4_0426 [endoplasmic reticulum] + PAS_chr1-4_0426_sp [endoplasmic reticulum]. PAS_chr1-4_0426_Signal peptidase, no gene assigned.
- PAS_chr1-4_0426_sp [endoplasmic reticulum] -> PAS_chr1-4_0426_sp [cytoplasm]. PAS_chr1-4_0426_export sp to cytosol, no gene assigned.
- 8 Ubiquitin_for_Transfer [cytoplasm] + PAS_chr1-4_0426_M9_misf_G5 [endoplasmic reticulum] -> 8 Ubiquitin [cytoplasm] + PAS_chr1-4_0426_M9_misf_G6 [cytoplasm]. PAS_chr1-4_0426_M9_Survaliancecplx formation of misfoled protein_Yos9p_Hrd1p_Hrd3p, no gene assigned.
- PAS_chr1-4_0426_M9_misf_G6 [cytoplasm] -> 2 N-Acetyl-D-glucosamine 1-phosphate [cytoplasm] + 7 D-Mannose [endoplasmic reticulum] + PAS_chr1-4_0426_misfolding [cytoplasm]. PAS chr1-4 0426 M9 ERAD sec Dsk2p Rad23p Png1p Uba1p complex, no gene assigned.
- PAS_chr1-4_0426_M8_COP_coated [endoplasmic reticulum] -> PAS_chr1-4_0426_M8_COP_coated [cytoplasm]. PAS_chr1-4_0426_M8_COPII_common_ERGLA_Sec12p_Sar1p_Sec23p_Sec24p_Erv29p COPII formation, no gene assigned.
- H2O [cytoplasm] + GTP [cytoplasm] + PAS_chr1-4_0426_M8_COP_coated [cytoplasm] -> H+ [cytoplasm] + Phosphate [cytoplasm] + GDP [cytoplasm] + PAS_chr1-4_0426_M8 [Golgi]. PAS_chr1-4_0426_M8_COPII_common_ERGLA_Ypt1p_Uso1p_Bet3p_Bet5p_Trs20p_Trs23p_Trs31p_Trs33p COPII fusion, no gene assigned.
- H2O [cytoplasm] + GTP [cytoplasm] + PAS_chr1-4_0426_M8_GNG_G4_mature [Golgi] -> H+ [cytoplasm] + Phosphate [cytoplasm] + GDP [cytoplasm] + PAS_chr1-4_0426_M8_GNG_G4_mature [cell envelope]. PAS chr1-4 0426 M8 GNG G4 mature HDSVI Arf1p Pep12p Swa2p Chc1p Clc1p Apl4p Apl2p Apm1p Aps1p, no gene assigned.
- H2O [cytoplasm] + GTP [cytoplasm] + PAS_chr1-4_0426_M8_GNG_G4_mature [cell envelope] -> H+ [cytoplasm] + Phosphate [cytoplasm] + GDP [cytoplasm] + PAS_chr1-4_0426_folding [extracellular]. PAS chr1-4 0426 M8 GNG G4 mature HDSVII Vps1p Chc1p Clc1p, no gene assigned.
- PAS_chr1-4_0426_folding [extracellular] -> 13BGH_no_4_fwd_complex [cytoplasm]. 13BGH_no_4_fwd_complex_formation, no gene assigned.
- 18 H2O [cytoplasm] + 18 ATP [cytoplasm] + PAS_chr1-4_0441_translocate_3 [cytoplasm] -> 18 H+ [cytoplasm] + 18 Phosphate [cytoplasm] + 18 ADP [cytoplasm] + PAS_chr1-4_0441 [endoplasmic reticulum]. PAS_chr1-4_0441_Post_translation_PSTA_sec_BIP_NEFS_complex, no gene assigned.
- H2O [cytoplasm] + PAS_chr1-4_0441_translocate_3 [cytoplasm] -> PAS_chr1-4_0441 [endoplasmic reticulum] + PAS_chr1-4_0441_sp [endoplasmic reticulum]. PAS_chr1-4_0441_Signal peptidase, no gene assigned.
- PAS_chr1-4_0441_sp [endoplasmic reticulum] -> PAS_chr1-4_0441_sp [cytoplasm]. PAS_chr1-4_0441_export sp to cytosol, no gene assigned.
- 8 Ubiquitin_for_Transfer [cytoplasm] + PAS_chr1-4_0441_M9_misf_G5 [endoplasmic reticulum] -> 8 Ubiquitin [cytoplasm] + PAS_chr1-4_0441_M9_misf_G6 [cytoplasm]. PAS_chr1-4_0441_M9_Survaliancecplx formation of misfoled protein_Yos9p_Hrd1p_Hrd3p, no gene assigned.
- PAS_chr1-4_0441_M9_misf_G6 [cytoplasm] -> 4 N-Acetyl-D-glucosamine 1-phosphate [cytoplasm] + 14 D-Mannose [endoplasmic reticulum] + PAS_chr1-4_0441_misfolding [cytoplasm]. PAS chr1-4 0441 M9 ERAD sec Dsk2p Rad23p Png1p Uba1p complex, no gene assigned.
- PAS_chr1-4_0441_M8_COP_coated [endoplasmic reticulum] -> PAS_chr1-4_0441_M8_COP_coated [cytoplasm]. PAS_chr1-4_0441_M8_COPII_common_ERGLA_Sec12p_Sar1p_Sec23p_Sec24p_Erv29p COPII formation, no gene assigned.
- H2O [cytoplasm] + GTP [cytoplasm] + PAS_chr1-4_0441_M8_COP_coated [cytoplasm] -> H+ [cytoplasm] + Phosphate [cytoplasm] + GDP [cytoplasm] + PAS_chr1-4_0441_M8 [Golgi]. PAS_chr1-4_0441_M8_COPII_common_ERGLA_Ypt1p_Uso1p_Bet3p_Bet5p_Trs20p_Trs23p_Trs31p_Trs33p COPII fusion, no gene assigned.
- PAS_chr1-4_0441_M8_GNG_G4_mature [Golgi] -> PAS_chr1-4_0441_folding [cytoplasm]. PAS chr1-4 0441 M8 GNG G4 mature transportFromGolgiToOthercompartment, no gene assigned.
- PAS_chr1-4_0445_peptide [cytoplasm] -> PAS_chr1-4_0445_peptide [mitochondrion]. Importing PAS_chr1-4_0445 into m, no gene assigned.
- PAS_chr1-4_0445_subunit [mitochondrion] -> PAS_chr1-4_0445_subunit [cytoplasm]. export PAS_chr1-4_0445 subunit from m, no gene assigned.
- PAS_chr1-4_0445_subunit [mitochondrion] -> PAS_chr1-4_0445_subunit [cytoplasm]. export PAS_chr1-4_0445 subunit from m, no gene assigned.
- 5 H2O [cytoplasm] + 5 ATP [cytoplasm] + PAS_chr1-4_0448_translocate_3 [cytoplasm] -> 5 H+ [cytoplasm] + 5 Phosphate [cytoplasm] + 5 ADP [cytoplasm] + PAS_chr1-4_0448 [endoplasmic reticulum]. PAS_chr1-4_0448_Post_translation_PSTA_sec_BIP_NEFS_complex, no gene assigned.
- H2O [cytoplasm] + PAS_chr1-4_0448_translocate_3 [cytoplasm] -> PAS_chr1-4_0448 [endoplasmic reticulum] + PAS_chr1-4_0448_sp [endoplasmic reticulum]. PAS_chr1-4_0448_Signal peptidase, no gene assigned.
- PAS_chr1-4_0448_sp [endoplasmic reticulum] -> PAS_chr1-4_0448_sp [cytoplasm]. PAS_chr1-4_0448_export sp to cytosol, no gene assigned.
- 8 Ubiquitin_for_Transfer [cytoplasm] + PAS_chr1-4_0448_misf_G5 [endoplasmic reticulum] -> 8 Ubiquitin [cytoplasm] + PAS_chr1-4_0448_misf_G6 [cytoplasm]. PAS_chr1-4_0448_Survaliancecplx formation of misfoled protein_Yos9p_Hrd1p_Hrd3p, no gene assigned.
- PAS_chr1-4_0448_COP_coated [endoplasmic reticulum] -> PAS_chr1-4_0448_COP_coated [cytoplasm]. PAS_chr1-4_0448_COPII_common_ERGLA_Sec12p_Sar1p_Sec23p_Sec24p_Erv29p COPII formation, no gene assigned.
- H2O [cytoplasm] + GTP [cytoplasm] + PAS_chr1-4_0448_COP_coated [cytoplasm] -> H+ [cytoplasm] + Phosphate [cytoplasm] + GDP [cytoplasm] + PAS_chr1-4_0448 [Golgi]. PAS_chr1-4_0448_COPII_common_ERGLA_Ypt1p_Uso1p_Bet3p_Bet5p_Trs20p_Trs23p_Trs31p_Trs33p COPII fusion, no gene assigned.
- 2 H2O [cytoplasm] + 2 GTP [cytoplasm] + PAS_chr1-4_0448_mature [Golgi] -> 2 H+ [cytoplasm] + 2 Phosphate [cytoplasm] + 2 GDP [cytoplasm] + PAS_chr1-4_0448_mature_COPI_G1 [cytoplasm]. PAS chr1-4 0448 mature GLER COPI formation Arf1p Gea2p Rer1p Erd2p Cop1p Sec26p Sec27p Sec21p Ret2p Sec28p Ret3p, no gene assigned.
- PAS_chr1-4_0448_mature_COPI_G1 [cytoplasm] -> PAS_chr1-4_0448_mature [endoplasmic reticulum]. PAS chr1-4 0448 mature GLER COPI uncoating and fission Rer1p Ret2p Cop1p Sec27p Sec21p Bet1p, no gene assigned.
- PAS_chr1-4_0458_peptide [cytoplasm] -> PAS_chr1-4_0458_peptide [mitochondrion]. Importing PAS_chr1-4_0458 into m, no gene assigned.
- PAS_chr1-4_0458_subunit [mitochondrion] -> PAS_chr1-4_0458_subunit [cytoplasm]. export PAS_chr1-4_0458 subunit from m, no gene assigned.
- PAS_chr1-4_0458_subunit [mitochondrion] -> PAS_chr1-4_0458_subunit [cytoplasm]. export PAS_chr1-4_0458 subunit from m, no gene assigned.
- PAS_chr1-4_0459_peptide [cytoplasm] -> PAS_chr1-4_0459_peptide [peroxisome]. Importing PAS_chr1-4_0459 into p, no gene assigned.
- PAS_chr1-4_0459_subunit [peroxisome] -> PAS_chr1-4_0459_subunit [cytoplasm]. export PAS_chr1-4_0459 subunit from p, no gene assigned.
- PAS_chr1-4_0459_subunit [peroxisome] -> PAS_chr1-4_0459_subunit [cytoplasm]. export PAS_chr1-4_0459 subunit from p, no gene assigned.
- PAS_chr1-4_0465_peptide [cytoplasm] -> PAS_chr1-4_0465_peptide [mitochondrion]. Importing PAS_chr1-4_0465 into m, no gene assigned.
- PAS_chr1-4_0465_subunit [mitochondrion] -> PAS_chr1-4_0465_subunit [cytoplasm]. export PAS_chr1-4_0465 subunit from m, no gene assigned.
- PAS_chr1-4_0465_subunit [mitochondrion] -> PAS_chr1-4_0465_subunit [cytoplasm]. export PAS_chr1-4_0465 subunit from m, no gene assigned.
- PAS_chr1-4_0468_peptide [cytoplasm] -> PAS_chr1-4_0468_peptide [mitochondrion]. Importing PAS_chr1-4_0468 into m, no gene assigned.
- PAS_chr1-4_0468_subunit [mitochondrion] -> PAS_chr1-4_0468_subunit [cytoplasm]. export PAS_chr1-4_0468 subunit from m, no gene assigned.
- PAS_chr1-4_0468_subunit [mitochondrion] -> PAS_chr1-4_0468_subunit [cytoplasm]. export PAS_chr1-4_0468 subunit from m, no gene assigned.
- 16 H2O [cytoplasm] + 16 ATP [cytoplasm] + PAS_chr1-4_0470_translocate_3 [cytoplasm] -> 16 H+ [cytoplasm] + 16 Phosphate [cytoplasm] + 16 ADP [cytoplasm] + PAS_chr1-4_0470 [endoplasmic reticulum]. PAS_chr1-4_0470_Post_translation_PSTA_sec_BIP_NEFS_complex, no gene assigned.
- H2O [cytoplasm] + PAS_chr1-4_0470_translocate_3 [cytoplasm] -> PAS_chr1-4_0470 [endoplasmic reticulum] + PAS_chr1-4_0470_sp [endoplasmic reticulum]. PAS_chr1-4_0470_Signal peptidase, no gene assigned.
- PAS_chr1-4_0470_sp [endoplasmic reticulum] -> PAS_chr1-4_0470_sp [cytoplasm]. PAS_chr1-4_0470_export sp to cytosol, no gene assigned.
- 8 Ubiquitin_for_Transfer [cytoplasm] + PAS_chr1-4_0470_misf_G5 [endoplasmic reticulum] -> 8 Ubiquitin [cytoplasm] + PAS_chr1-4_0470_misf_G6 [cytoplasm]. PAS_chr1-4_0470_ERADM_sec_Sbh1p_Sss1p_Ssh1p_Cdc48p_Ubx2p_Ufd1p_Npl4p_complex, no gene assigned.
- PAS_chr1-4_0470_COP_coated [endoplasmic reticulum] -> PAS_chr1-4_0470_COP_coated [cytoplasm]. PAS_chr1-4_0470_COPII_common_ERGLA_Sec12p_Sar1p_Sec23p_Sec24p_Erv29p COPII formation, no gene assigned.
- H2O [cytoplasm] + GTP [cytoplasm] + PAS_chr1-4_0470_COP_coated [cytoplasm] -> H+ [cytoplasm] + Phosphate [cytoplasm] + GDP [cytoplasm] + PAS_chr1-4_0470 [Golgi]. PAS_chr1-4_0470_COPII_common_ERGLA_Ypt1p_Uso1p_bug1p_Bet3p_Bet5p_Trs20p_Trs23p_Trs31p_Trs33p COPII fusion, no gene assigned.
- 2 H2O [cytoplasm] + 2 GTP [cytoplasm] + PAS_chr1-4_0470_mature [Golgi] -> 2 H+ [cytoplasm] + 2 Phosphate [cytoplasm] + 2 GDP [cytoplasm] + PAS_chr1-4_0470_mature_COPI_G1 [cytoplasm]. PAS chr1-4 0470 mature GLER COPI formation Arf1p Gea2p Rer1p Erd2p Cop1p Sec26p Sec27p Sec21p Ret2p Sec28p Ret3p, no gene assigned.
- PAS_chr1-4_0470_mature_COPI_G1 [cytoplasm] -> PAS_chr1-4_0470_mature [endoplasmic reticulum]. PAS chr1-4 0470 mature GLER COPI uncoating and fission Rer1p Ret2p Cop1p Sec27p Sec21p Bet1p, no gene assigned.
- PAS_chr1-4_0470_mature [endoplasmic reticulum] -> PAS_chr1-4_0470_folding [endoplasmic reticulum membrane]. PAS_chr1-4_0470_mature_GLER3_final demand, no gene assigned.
- PAS_chr1-4_0470_folding [endoplasmic reticulum membrane] -> PIACGT_no_2_fwd_complex [cytoplasm]. PIACGT_no_2_fwd_complex_formation, no gene assigned.
- PAS_chr1-4_0470_folding [endoplasmic reticulum membrane] -> PIACGT_no_2_rvs_complex [cytoplasm]. PIACGT_no_2_rvs_complex_formation, no gene assigned.
- 12 H2O [cytoplasm] + 12 ATP [cytoplasm] + PAS_chr1-4_0475_translocate_3 [cytoplasm] -> 12 H+ [cytoplasm] + 12 Phosphate [cytoplasm] + 12 ADP [cytoplasm] + PAS_chr1-4_0475 [endoplasmic reticulum]. PAS_chr1-4_0475_Post_translation_PSTA_sec_BIP_NEFS_complex, no gene assigned.
- H2O [cytoplasm] + PAS_chr1-4_0475_translocate_3 [cytoplasm] -> PAS_chr1-4_0475 [endoplasmic reticulum] + PAS_chr1-4_0475_sp [endoplasmic reticulum]. PAS_chr1-4_0475_Signal peptidase, no gene assigned.
- PAS_chr1-4_0475_sp [endoplasmic reticulum] -> PAS_chr1-4_0475_sp [cytoplasm]. PAS_chr1-4_0475_export sp to cytosol, no gene assigned.
- 8 Ubiquitin_for_Transfer [cytoplasm] + PAS_chr1-4_0475_misf_G5 [endoplasmic reticulum] -> 8 Ubiquitin [cytoplasm] + PAS_chr1-4_0475_misf_G6 [cytoplasm]. PAS_chr1-4_0475_ERADM_sec_Sbh1p_Sss1p_Ssh1p_Cdc48p_Ubx2p_Ufd1p_Npl4p_complex, no gene assigned.
- PAS_chr1-4_0475_COP_coated [endoplasmic reticulum] -> PAS_chr1-4_0475_COP_coated [cytoplasm]. PAS_chr1-4_0475_COPII_common_ERGLA_Sec12p_Sar1p_Sec23p_Sec24p_Erv29p COPII formation, no gene assigned.
- H2O [cytoplasm] + GTP [cytoplasm] + PAS_chr1-4_0475_COP_coated [cytoplasm] -> H+ [cytoplasm] + Phosphate [cytoplasm] + GDP [cytoplasm] + PAS_chr1-4_0475 [Golgi]. PAS_chr1-4_0475_COPII_common_ERGLA_Ypt1p_Uso1p_bug1p_Bet3p_Bet5p_Trs20p_Trs23p_Trs31p_Trs33p COPII fusion, no gene assigned.
- 2 H2O [cytoplasm] + 2 GTP [cytoplasm] + PAS_chr1-4_0475_mature [Golgi] -> 2 H+ [cytoplasm] + 2 Phosphate [cytoplasm] + 2 GDP [cytoplasm] + PAS_chr1-4_0475_mature_COPI_G1 [cytoplasm]. PAS chr1-4 0475 mature GLER COPI formation Arf1p Gea2p Rer1p Erd2p Cop1p Sec26p Sec27p Sec21p Ret2p Sec28p Ret3p, no gene assigned.
- PAS_chr1-4_0475_mature_COPI_G1 [cytoplasm] -> PAS_chr1-4_0475_mature [endoplasmic reticulum]. PAS chr1-4 0475 mature GLER COPI uncoating and fission Rer1p Ret2p Cop1p Sec27p Sec21p Bet1p, no gene assigned.
- PAS_chr1-4_0475_mature [endoplasmic reticulum] -> PAS_chr1-4_0475_folding [endoplasmic reticulum membrane]. PAS_chr1-4_0475_mature_GLER3_final demand, no gene assigned.
- PAS_chr1-4_0475_folding [endoplasmic reticulum membrane] -> BMTer_no_14_fwd_complex [cytoplasm]. BMTer_no_14_fwd_complex_formation, no gene assigned.
- PAS_chr1-4_0475_folding [endoplasmic reticulum membrane] -> DOLPGT3_no_1_fwd_complex [cytoplasm]. DOLPGT3_no_1_fwd_complex_formation, no gene assigned.
- PAS_chr1-4_0475_folding [endoplasmic reticulum membrane] -> GPIMTer_no_13_fwd_complex [cytoplasm]. GPIMTer_no_13_fwd_complex_formation, no gene assigned.
- PAS_chr1-4_0475_folding [endoplasmic reticulum membrane] -> H5MTer_no_13_fwd_complex [cytoplasm]. H5MTer_no_13_fwd_complex_formation, no gene assigned.
- PAS_chr1-4_0475_folding [endoplasmic reticulum membrane] -> H6MTer_no_14_fwd_complex [cytoplasm]. H6MTer_no_14_fwd_complex_formation, no gene assigned.
- PAS_chr1-4_0475_folding [endoplasmic reticulum membrane] -> H6MTer_no_14_rvs_complex [cytoplasm]. H6MTer_no_14_rvs_complex_formation, no gene assigned.
- 14 H2O [cytoplasm] + 14 ATP [cytoplasm] + PAS_chr1-4_0479_translocate_3 [cytoplasm] -> 14 H+ [cytoplasm] + 14 Phosphate [cytoplasm] + 14 ADP [cytoplasm] + PAS_chr1-4_0479 [endoplasmic reticulum]. PAS_chr1-4_0479_Post_translation_PSTA_sec_BIP_NEFS_complex, no gene assigned.
- H2O [cytoplasm] + PAS_chr1-4_0479_translocate_3 [cytoplasm] -> PAS_chr1-4_0479 [endoplasmic reticulum] + PAS_chr1-4_0479_sp [endoplasmic reticulum]. PAS_chr1-4_0479_Signal peptidase, no gene assigned.
- PAS_chr1-4_0479_sp [endoplasmic reticulum] -> PAS_chr1-4_0479_sp [cytoplasm]. PAS_chr1-4_0479_export sp to cytosol, no gene assigned.
- 8 Ubiquitin_for_Transfer [cytoplasm] + PAS_chr1-4_0479_misf_G5 [endoplasmic reticulum] -> 8 Ubiquitin [cytoplasm] + PAS_chr1-4_0479_misf_G6 [cytoplasm]. PAS_chr1-4_0479_Survaliancecplx formation of misfoled protein_Yos9p_Hrd1p_Hrd3p, no gene assigned.
- PAS_chr1-4_0479_COP_coated [endoplasmic reticulum] -> PAS_chr1-4_0479_COP_coated [cytoplasm]. PAS_chr1-4_0479_COPII_common_ERGLA_Sec12p_Sar1p_Sec23p_Sec24p_Erv29p COPII formation, no gene assigned.
- H2O [cytoplasm] + GTP [cytoplasm] + PAS_chr1-4_0479_COP_coated [cytoplasm] -> H+ [cytoplasm] + Phosphate [cytoplasm] + GDP [cytoplasm] + PAS_chr1-4_0479 [Golgi]. PAS_chr1-4_0479_COPII_common_ERGLA_Ypt1p_Uso1p_bug1p_Bet3p_Bet5p_Trs20p_Trs23p_Trs31p_Trs33p COPII fusion, no gene assigned.
- H2O [cytoplasm] + GTP [cytoplasm] + PAS_chr1-4_0479_mature [Golgi] -> H+ [cytoplasm] + Phosphate [cytoplasm] + GDP [cytoplasm] + PAS_chr1-4_0479_folding [cell envelope]. PAS chr1-4 0479 mature LDSV Arf1p Sec3p Sec5p Sec6p Sec8p Sec10p Sec15p Exo70p Exo84p Sec4p Chc1p Clc1p, no gene assigned.
- PAS_chr1-4_0479_folding [cell envelope] -> ALAt2r_no_2_fwd_complex [cytoplasm]. ALAt2r_no_2_fwd_complex_formation, no gene assigned.
- PAS_chr1-4_0479_folding [cell envelope] -> ALAt2r_no_2_rvs_complex [cytoplasm]. ALAt2r_no_2_rvs_complex_formation, no gene assigned.
- PAS_chr1-4_0479_folding [cell envelope] -> ASNt2r_no_2_fwd_complex [cytoplasm]. ASNt2r_no_2_fwd_complex_formation, no gene assigned.
- PAS_chr1-4_0479_folding [cell envelope] -> ASNt2r_no_2_rvs_complex [cytoplasm]. ASNt2r_no_2_rvs_complex_formation, no gene assigned.
- PAS_chr1-4_0479_folding [cell envelope] -> CYSt2r_no_1_fwd_complex [cytoplasm]. CYSt2r_no_1_fwd_complex_formation, no gene assigned.
- PAS_chr1-4_0479_folding [cell envelope] -> CYSt2r_no_1_rvs_complex [cytoplasm]. CYSt2r_no_1_rvs_complex_formation, no gene assigned.
- PAS_chr1-4_0479_folding [cell envelope] -> GLNt2r_no_2_fwd_complex [cytoplasm]. GLNt2r_no_2_fwd_complex_formation, no gene assigned.
- PAS_chr1-4_0479_folding [cell envelope] -> GLNt2r_no_2_rvs_complex [cytoplasm]. GLNt2r_no_2_rvs_complex_formation, no gene assigned.
- PAS_chr1-4_0479_folding [cell envelope] -> GLUt2r_no_2_fwd_complex [cytoplasm]. GLUt2r_no_2_fwd_complex_formation, no gene assigned.
- PAS_chr1-4_0479_folding [cell envelope] -> GLUt2r_no_2_rvs_complex [cytoplasm]. GLUt2r_no_2_rvs_complex_formation, no gene assigned.
- PAS_chr1-4_0479_folding [cell envelope] -> GLYt2r_no_2_fwd_complex [cytoplasm]. GLYt2r_no_2_fwd_complex_formation, no gene assigned.
- PAS_chr1-4_0479_folding [cell envelope] -> GLYt2r_no_2_rvs_complex [cytoplasm]. GLYt2r_no_2_rvs_complex_formation, no gene assigned.
- PAS_chr1-4_0479_folding [cell envelope] -> HISt2r_no_1_fwd_complex [cytoplasm]. HISt2r_no_1_fwd_complex_formation, no gene assigned.
- PAS_chr1-4_0479_folding [cell envelope] -> HISt2r_no_1_rvs_complex [cytoplasm]. HISt2r_no_1_rvs_complex_formation, no gene assigned.
- PAS_chr1-4_0479_folding [cell envelope] -> ILEt2r_no_1_fwd_complex [cytoplasm]. ILEt2r_no_1_fwd_complex_formation, no gene assigned.
- PAS_chr1-4_0479_folding [cell envelope] -> ILEt2r_no_1_rvs_complex [cytoplasm]. ILEt2r_no_1_rvs_complex_formation, no gene assigned.
- PAS_chr1-4_0479_folding [cell envelope] -> LEUt2r_no_1_fwd_complex [cytoplasm]. LEUt2r_no_1_fwd_complex_formation, no gene assigned.
- PAS_chr1-4_0479_folding [cell envelope] -> LEUt2r_no_1_rvs_complex [cytoplasm]. LEUt2r_no_1_rvs_complex_formation, no gene assigned.
- PAS_chr1-4_0479_folding [cell envelope] -> METt2r_no_3_fwd_complex [cytoplasm]. METt2r_no_3_fwd_complex_formation, no gene assigned.
- PAS_chr1-4_0479_folding [cell envelope] -> METt2r_no_3_rvs_complex [cytoplasm]. METt2r_no_3_rvs_complex_formation, no gene assigned.
- PAS_chr1-4_0479_folding [cell envelope] -> PHEt2r_no_1_fwd_complex [cytoplasm]. PHEt2r_no_1_fwd_complex_formation, no gene assigned.
- PAS_chr1-4_0479_folding [cell envelope] -> PHEt2r_no_1_rvs_complex [cytoplasm]. PHEt2r_no_1_rvs_complex_formation, no gene assigned.
- PAS_chr1-4_0479_folding [cell envelope] -> SERt2r_no_2_fwd_complex [cytoplasm]. SERt2r_no_2_fwd_complex_formation, no gene assigned.
- PAS_chr1-4_0479_folding [cell envelope] -> SERt2r_no_2_rvs_complex [cytoplasm]. SERt2r_no_2_rvs_complex_formation, no gene assigned.
- PAS_chr1-4_0479_folding [cell envelope] -> THRt2r_no_1_fwd_complex [cytoplasm]. THRt2r_no_1_fwd_complex_formation, no gene assigned.
- PAS_chr1-4_0479_folding [cell envelope] -> THRt2r_no_1_rvs_complex [cytoplasm]. THRt2r_no_1_rvs_complex_formation, no gene assigned.
- PAS_chr1-4_0479_folding [cell envelope] -> TRPt2r_no_1_fwd_complex [cytoplasm]. TRPt2r_no_1_fwd_complex_formation, no gene assigned.
- PAS_chr1-4_0479_folding [cell envelope] -> TRPt2r_no_1_rvs_complex [cytoplasm]. TRPt2r_no_1_rvs_complex_formation, no gene assigned.
- PAS_chr1-4_0479_folding [cell envelope] -> TYRt2r_no_1_fwd_complex [cytoplasm]. TYRt2r_no_1_fwd_complex_formation, no gene assigned.
- PAS_chr1-4_0479_folding [cell envelope] -> TYRt2r_no_1_rvs_complex [cytoplasm]. TYRt2r_no_1_rvs_complex_formation, no gene assigned.
- PAS_chr1-4_0479_folding [cell envelope] -> VALt2r_no_1_fwd_complex [cytoplasm]. VALt2r_no_1_fwd_complex_formation, no gene assigned.
- PAS_chr1-4_0479_folding [cell envelope] -> VALt2r_no_1_rvs_complex [cytoplasm]. VALt2r_no_1_rvs_complex_formation, no gene assigned.
- PAS_chr1-4_0487_peptide [cytoplasm] -> PAS_chr1-4_0487_peptide [mitochondrion]. Importing PAS_chr1-4_0487 into m, no gene assigned.
- PAS_chr1-4_0487_subunit [mitochondrion] -> PAS_chr1-4_0487_subunit [cytoplasm]. export PAS_chr1-4_0487 subunit from m, no gene assigned.
- PAS_chr1-4_0487_subunit [mitochondrion] -> PAS_chr1-4_0487_subunit [cytoplasm]. export PAS_chr1-4_0487 subunit from m, no gene assigned.
- PAS_chr1-4_0514_peptide [cytoplasm] -> PAS_chr1-4_0514_peptide [mitochondrion]. Importing PAS_chr1-4_0514 into m, no gene assigned.
- PAS_chr1-4_0514_subunit [mitochondrion] -> PAS_chr1-4_0514_subunit [cytoplasm]. export PAS_chr1-4_0514 subunit from m, no gene assigned.
- PAS_chr1-4_0514_subunit [mitochondrion] -> PAS_chr1-4_0514_subunit [cytoplasm]. export PAS_chr1-4_0514 subunit from m, no gene assigned.
- PAS_chr1-4_0538_peptide [cytoplasm] -> PAS_chr1-4_0538_peptide [peroxisome]. Importing PAS_chr1-4_0538 into p, no gene assigned.
- PAS_chr1-4_0538_subunit [peroxisome] -> PAS_chr1-4_0538_subunit [cytoplasm]. export PAS_chr1-4_0538 subunit from p, no gene assigned.
- PAS_chr1-4_0538_subunit [peroxisome] -> PAS_chr1-4_0538_subunit [cytoplasm]. export PAS_chr1-4_0538 subunit from p, no gene assigned.
- PAS_chr1-4_0558_peptide [cytoplasm] -> PAS_chr1-4_0558_peptide [mitochondrion]. Importing PAS_chr1-4_0558 into m, no gene assigned.
- PAS_chr1-4_0558_subunit [mitochondrion] -> PAS_chr1-4_0558_subunit [cytoplasm]. export PAS_chr1-4_0558 subunit from m, no gene assigned.
- PAS_chr1-4_0558_subunit [mitochondrion] -> PAS_chr1-4_0558_subunit [cytoplasm]. export PAS_chr1-4_0558 subunit from m, no gene assigned.
- PAS_chr1-4_0570_peptide [cytoplasm] -> PAS_chr1-4_0570_peptide [vacuolar membrane]. Importing PAS_chr1-4_0570 into vm, no gene assigned.
- PAS_chr1-4_0570_subunit [vacuolar membrane] -> PAS_chr1-4_0570_subunit [cytoplasm]. export PAS_chr1-4_0570 subunit from vm, no gene assigned.
- PAS_chr1-4_0570_subunit [vacuolar membrane] -> PAS_chr1-4_0570_subunit [cytoplasm]. export PAS_chr1-4_0570 subunit from vm, no gene assigned.
- PAS_chr1-4_0575_peptide [cytoplasm] -> PAS_chr1-4_0575_peptide [mitochondrion]. Importing PAS_chr1-4_0575 into m, no gene assigned.
- PAS_chr1-4_0575_subunit [mitochondrion] -> PAS_chr1-4_0575_subunit [cytoplasm]. export PAS_chr1-4_0575 subunit from m, no gene assigned.
- PAS_chr1-4_0575_subunit [mitochondrion] -> PAS_chr1-4_0575_subunit [cytoplasm]. export PAS_chr1-4_0575 subunit from m, no gene assigned.
- PAS_chr1-4_0593_peptide [cytoplasm] -> PAS_chr1-4_0593_peptide [mitochondrion]. Importing PAS_chr1-4_0593 into m, no gene assigned.
- PAS_chr1-4_0593_subunit [mitochondrion] -> PAS_chr1-4_0593_subunit [cytoplasm]. export PAS_chr1-4_0593 subunit from m, no gene assigned.
- PAS_chr1-4_0593_subunit [mitochondrion] -> PAS_chr1-4_0593_subunit [cytoplasm]. export PAS_chr1-4_0593 subunit from m, no gene assigned.
- 14 H2O [cytoplasm] + 14 ATP [cytoplasm] + PAS_chr1-4_0601_translocate_3 [cytoplasm] -> 14 H+ [cytoplasm] + 14 Phosphate [cytoplasm] + 14 ADP [cytoplasm] + PAS_chr1-4_0601 [endoplasmic reticulum]. PAS_chr1-4_0601_Post_translation_PSTA_sec_BIP_NEFS_complex, no gene assigned.
- H2O [cytoplasm] + PAS_chr1-4_0601_translocate_3 [cytoplasm] -> PAS_chr1-4_0601 [endoplasmic reticulum] + PAS_chr1-4_0601_sp [endoplasmic reticulum]. PAS_chr1-4_0601_Signal peptidase, no gene assigned.
- PAS_chr1-4_0601_sp [endoplasmic reticulum] -> PAS_chr1-4_0601_sp [cytoplasm]. PAS_chr1-4_0601_export sp to cytosol, no gene assigned.
- 8 Ubiquitin_for_Transfer [cytoplasm] + PAS_chr1-4_0601_M9_misf_G5 [endoplasmic reticulum] -> 8 Ubiquitin [cytoplasm] + PAS_chr1-4_0601_M9_misf_G6 [cytoplasm]. PAS_chr1-4_0601_M9_Survaliancecplx formation of misfoled protein_Yos9p_Hrd1p_Hrd3p, no gene assigned.
- PAS_chr1-4_0601_M9_misf_G6 [cytoplasm] -> 2 N-Acetyl-D-glucosamine 1-phosphate [cytoplasm] + 7 D-Mannose [endoplasmic reticulum] + PAS_chr1-4_0601_misfolding [cytoplasm]. PAS chr1-4 0601 M9 ERAD sec Dsk2p Rad23p Png1p Uba1p complex, no gene assigned.
- PAS_chr1-4_0601_M8_COP_coated [endoplasmic reticulum] -> PAS_chr1-4_0601_M8_COP_coated [cytoplasm]. PAS_chr1-4_0601_M8_COPII_common_ERGLA_Sec12p_Sar1p_Sec23p_Sec24p_Erv29p COPII formation, no gene assigned.
- H2O [cytoplasm] + GTP [cytoplasm] + PAS_chr1-4_0601_M8_COP_coated [cytoplasm] -> H+ [cytoplasm] + Phosphate [cytoplasm] + GDP [cytoplasm] + PAS_chr1-4_0601_M8 [Golgi]. PAS_chr1-4_0601_M8_COPII_common_ERGLA_Ypt1p_Uso1p_bug1p_Bet3p_Bet5p_Trs20p_Trs23p_Trs31p_Trs33p COPII fusion, no gene assigned.
- H2O [cytoplasm] + GTP [cytoplasm] + PAS_chr1-4_0601_M8_GNG_G4_mature [Golgi] -> H+ [cytoplasm] + Phosphate [cytoplasm] + GDP [cytoplasm] + PAS_chr1-4_0601_folding [cell envelope]. PAS chr1-4 0601 M8 GNG G4 mature LDSV Arf1p Sec3p Sec5p Sec6p Sec8p Sec10p Sec15p Exo70p Exo84p Sec4p Chc1p Clc1p, no gene assigned.
- PAS_chr1-4_0601_folding [cell envelope] -> ARGt2r_no_1_fwd_complex [cytoplasm]. ARGt2r_no_1_fwd_complex_formation, no gene assigned.
- PAS_chr1-4_0601_folding [cell envelope] -> ARGt2r_no_1_rvs_complex [cytoplasm]. ARGt2r_no_1_rvs_complex_formation, no gene assigned.
- PAS_chr1-4_0601_folding [cell envelope] -> ASPt2r_no_2_fwd_complex [cytoplasm]. ASPt2r_no_2_fwd_complex_formation, no gene assigned.
- PAS_chr1-4_0601_folding [cell envelope] -> ASPt2r_no_2_rvs_complex [cytoplasm]. ASPt2r_no_2_rvs_complex_formation, no gene assigned.
- PAS_chr1-4_0601_folding [cell envelope] -> GLUt2r_no_3_fwd_complex [cytoplasm]. GLUt2r_no_3_fwd_complex_formation, no gene assigned.
- PAS_chr1-4_0601_folding [cell envelope] -> GLUt2r_no_3_rvs_complex [cytoplasm]. GLUt2r_no_3_rvs_complex_formation, no gene assigned.
- PAS_chr1-4_0601_folding [cell envelope] -> ORNt2r_no_2_fwd_complex [cytoplasm]. ORNt2r_no_2_fwd_complex_formation, no gene assigned.
- PAS_chr1-4_0601_folding [cell envelope] -> ORNt2r_no_2_rvs_complex [cytoplasm]. ORNt2r_no_2_rvs_complex_formation, no gene assigned.
- PAS_chr1-4_0601_folding [cell envelope] -> SERt2r_no_4_fwd_complex [cytoplasm]. SERt2r_no_4_fwd_complex_formation, no gene assigned.
- PAS_chr1-4_0601_folding [cell envelope] -> SERt2r_no_4_rvs_complex [cytoplasm]. SERt2r_no_4_rvs_complex_formation, no gene assigned.
- PAS_chr1-4_0615_peptide [cytoplasm] -> PAS_chr1-4_0615_peptide [mitochondrion]. Importing PAS_chr1-4_0615 into m, no gene assigned.
- PAS_chr1-4_0615_subunit [mitochondrion] -> PAS_chr1-4_0615_subunit [cytoplasm]. export PAS_chr1-4_0615 subunit from m, no gene assigned.
- PAS_chr1-4_0615_subunit [mitochondrion] -> PAS_chr1-4_0615_subunit [cytoplasm]. export PAS_chr1-4_0615 subunit from m, no gene assigned.
- 15 H2O [cytoplasm] + 15 ATP [cytoplasm] + PAS_chr1-4_0617_translocate_3 [cytoplasm] -> 15 H+ [cytoplasm] + 15 Phosphate [cytoplasm] + 15 ADP [cytoplasm] + PAS_chr1-4_0617 [endoplasmic reticulum]. PAS_chr1-4_0617_Post_translation_PSTA_sec_BIP_NEFS_complex, no gene assigned.
- H2O [cytoplasm] + PAS_chr1-4_0617_translocate_3 [cytoplasm] -> PAS_chr1-4_0617 [endoplasmic reticulum] + PAS_chr1-4_0617_sp [endoplasmic reticulum]. PAS_chr1-4_0617_Signal peptidase, no gene assigned.
- PAS_chr1-4_0617_sp [endoplasmic reticulum] -> PAS_chr1-4_0617_sp [cytoplasm]. PAS_chr1-4_0617_export sp to cytosol, no gene assigned.
- 8 Ubiquitin_for_Transfer [cytoplasm] + PAS_chr1-4_0617_M9_misf_G5 [endoplasmic reticulum] -> 8 Ubiquitin [cytoplasm] + PAS_chr1-4_0617_M9_misf_G6 [cytoplasm]. PAS chr1-4 0617 M9 ERADM sec Sbh1p Sss1p Ssh1p Cdc48p Ubx2p Ufd1p Npl4p complex, no gene assigned.
- PAS_chr1-4_0617_M9_misf_G6 [cytoplasm] -> 2 N-Acetyl-D-glucosamine 1-phosphate [cytoplasm] + 7 D-Mannose [endoplasmic reticulum] + PAS_chr1-4_0617_misfolding [cytoplasm]. PAS chr1-4 0617 M9 ERAD sec Dsk2p Rad23p Png1p Uba1p complex, no gene assigned.
- PAS_chr1-4_0617_M8_COP_coated [endoplasmic reticulum] -> PAS_chr1-4_0617_M8_COP_coated [cytoplasm]. PAS_chr1-4_0617_M8_COPII_common_ERGLA_Sec12p_Sar1p_Sec23p_Sec24p_Erv29p COPII formation, no gene assigned.
- H2O [cytoplasm] + GTP [cytoplasm] + PAS_chr1-4_0617_M8_COP_coated [cytoplasm] -> H+ [cytoplasm] + Phosphate [cytoplasm] + GDP [cytoplasm] + PAS_chr1-4_0617_M8 [Golgi]. PAS_chr1-4_0617_M8_COPII_common_ERGLA_Ypt1p_Uso1p_bug1p_Bet3p_Bet5p_Trs20p_Trs23p_Trs31p_Trs33p COPII fusion, no gene assigned.
- 2 H2O [cytoplasm] + 2 GTP [cytoplasm] + PAS_chr1-4_0617_M8_GNG_G4_mature [Golgi] -> 2 H+ [cytoplasm] + 2 Phosphate [cytoplasm] + 2 GDP [cytoplasm] + PAS_chr1-4_0617_M8_GNG_G4_mature_COPI_G1 [cytoplasm]. PAS chr1-4 0617 M8 GNG G4 mature GLER COPI formation Arf1p Gea2p Rer1p Erd2p Cop1p Sec26p Sec27p Sec21p Ret2p Sec28p Ret3p, no gene assigned.
- PAS_chr1-4_0617_M8_GNG_G4_mature_COPI_G1 [cytoplasm] -> PAS_chr1-4_0617_mature [endoplasmic reticulum]. PAS chr1-4 0617 M8 GNG G4 mature GLER COPI uncoating and fission Rer1p Ret2p Cop1p Sec27p Sec21p Bet1p, no gene assigned.
- PAS_chr1-4_0617_mature [endoplasmic reticulum] -> PAS_chr1-4_0617_folding [endoplasmic reticulum membrane]. PAS_chr1-4_0617_M8_GNG_G4_mature_GLER3_final demand, no gene assigned.
- PAS_chr1-4_0617_folding [endoplasmic reticulum membrane] -> PI34BP4P_PP_no_1_fwd_complex [cytoplasm]. PI34BP4P_PP_no_1_fwd_complex_formation, no gene assigned.
- PAS_chr1-4_0617_folding [endoplasmic reticulum membrane] -> PI35BP5P_PP_no_1_fwd_complex [cytoplasm]. PI35BP5P_PP_no_1_fwd_complex_formation, no gene assigned.
- PAS_chr1-4_0617_folding [endoplasmic reticulum membrane] -> PI4PP_no_1_fwd_complex [cytoplasm]. PI4PP_no_1_fwd_complex_formation, no gene assigned.
- PAS_chr1-4_0617_folding [endoplasmic reticulum membrane] -> PI1456PP_no_1_fwd_complex [cytoplasm]. PI1456PP_no_1_fwd_complex_formation, no gene assigned.
- 38 H2O [cytoplasm] + 38 ATP [cytoplasm] + PAS_chr1-4_0619_translocate_3 [cytoplasm] -> 38 H+ [cytoplasm] + 38 Phosphate [cytoplasm] + 38 ADP [cytoplasm] + PAS_chr1-4_0619 [endoplasmic reticulum]. PAS_chr1-4_0619_Post_translation_PSTA_sec_BIP_NEFS_complex, no gene assigned.
- H2O [cytoplasm] + PAS_chr1-4_0619_translocate_3 [cytoplasm] -> PAS_chr1-4_0619 [endoplasmic reticulum] + PAS_chr1-4_0619_sp [endoplasmic reticulum]. PAS_chr1-4_0619_Signal peptidase, no gene assigned.
- PAS_chr1-4_0619_sp [endoplasmic reticulum] -> PAS_chr1-4_0619_sp [cytoplasm]. PAS_chr1-4_0619_export sp to cytosol, no gene assigned.
- 8 Ubiquitin_for_Transfer [cytoplasm] + PAS_chr1-4_0619_M9_misf_G5 [endoplasmic reticulum] -> 8 Ubiquitin [cytoplasm] + PAS_chr1-4_0619_M9_misf_G6 [cytoplasm]. PAS_chr1-4_0619_M9_Survaliancecplx formation of misfoled protein_Yos9p_Hrd1p_Hrd3p, no gene assigned.
- PAS_chr1-4_0619_M9_misf_G6 [cytoplasm] -> 4 N-Acetyl-D-glucosamine 1-phosphate [cytoplasm] + 14 D-Mannose [endoplasmic reticulum] + PAS_chr1-4_0619_misfolding [cytoplasm]. PAS chr1-4 0619 M9 ERAD sec Dsk2p Rad23p Png1p Uba1p complex, no gene assigned.
- PAS_chr1-4_0619_M8_COP_coated [endoplasmic reticulum] -> PAS_chr1-4_0619_M8_COP_coated [cytoplasm]. PAS_chr1-4_0619_M8_COPII_common_ERGLA_Sec12p_Sar1p_Sec23p_Sec24p_Erv29p COPII formation, no gene assigned.
- H2O [cytoplasm] + GTP [cytoplasm] + PAS_chr1-4_0619_M8_COP_coated [cytoplasm] -> H+ [cytoplasm] + Phosphate [cytoplasm] + GDP [cytoplasm] + PAS_chr1-4_0619_M8 [Golgi]. PAS_chr1-4_0619_M8_COPII_common_ERGLA_Ypt1p_Uso1p_bug1p_Bet3p_Bet5p_Trs20p_Trs23p_Trs31p_Trs33p COPII fusion, no gene assigned.
- H2O [cytoplasm] + GTP [cytoplasm] + PAS_chr1-4_0619_M8_GNG_G4_mature [Golgi] -> H+ [cytoplasm] + Phosphate [cytoplasm] + GDP [cytoplasm] + PAS_chr1-4_0619_folding [cell envelope]. PAS chr1-4 0619 M8 GNG G4 mature LDSV Arf1p Sec3p Sec5p Sec6p Sec8p Sec10p Sec15p Exo70p Exo84p Sec4p Chc1p Clc1p, no gene assigned.
- PAS_chr1-4_0619_folding [cell envelope] -> GTHRDabcv_no_1_fwd_complex [cytoplasm]. GTHRDabcv_no_1_fwd_complex_formation, no gene assigned.
- PAS_chr1-4_0632_peptide [cytoplasm] -> PAS_chr1-4_0632_peptide [mitochondrion]. Importing PAS_chr1-4_0632 into m, no gene assigned.
- PAS_chr1-4_0632_subunit [mitochondrion] -> PAS_chr1-4_0632_subunit [cytoplasm]. export PAS_chr1-4_0632 subunit from m, no gene assigned.
- PAS_chr1-4_0632_subunit [mitochondrion] -> PAS_chr1-4_0632_subunit [cytoplasm]. export PAS_chr1-4_0632 subunit from m, no gene assigned.
- PAS_chr1-4_0645_peptide [cytoplasm] -> PAS_chr1-4_0645_peptide [nucleus]. Importing PAS_chr1-4_0645 into n, no gene assigned.
- PAS_chr1-4_0645_subunit [nucleus] -> PAS_chr1-4_0645_subunit [cytoplasm]. export PAS_chr1-4_0645 subunit from n, no gene assigned.
- PAS_chr1-4_0645_subunit [nucleus] -> PAS_chr1-4_0645_subunit [cytoplasm]. export PAS_chr1-4_0645 subunit from n, no gene assigned.